One subsystem of NP_bin_50_pep (JianfengLiu1/Biohydrogen_GEMs_iMeta), a genome-scale metabolic model of an organism or community that the file does not name: 3 reactions.
The model file names no subsystems; reactions are grouped by the subsystem or pathway that their identifiers have in BiGG, VMH, KEGG or MetaCyc, so a group may be only a fragment of its pathway.

1. Nitrite Reductase (Ubiquinole-8, periplasm)
   2 H+ [periplasm] + Nitrite [periplasm] + 3 Ubiquinol-8 [cytosol] => 2 H2O [periplasm] + Ammonium [periplasm] + 3 Ubiquinone-8 [cytosol]

2. Carbamate kinase, EC 2.7.2.2
   ATP + CO2 + Ammonium <=> Carbamoyl phosphate + ADP + 2 H+  (cytosol)

3. Nitrite Reductase (Menaquinole-8, periplasm)
   2 H+ [periplasm] + 3 Menaquinol 8 [cytosol] + Nitrite [periplasm] => 2 H2O [periplasm] + 3 Menaquinone 8 [cytosol] + Ammonium [periplasm]

Subsystem: Nitrogen metabolism